AGORA2 Lactobacillus brevis ATCC 367: Glycolysis/gluconeogenesis
Organism: Lactobacillus brevis ATCC 367
25 reactions and 22 genes.
Reactions are grouped by the subsystem they have in other AGORA2 strains.

reaction | equation | compartment | EC | gene rule | PMID
6PHBG: 6-phospho-beta-glucosidase | Water + Salicin 6-phosphate → 2-(Hydroxymethyl)phenol + D-Glucose 6-phosphate | cytoplasm | 3.2.1.86 | 387344.13.peg.458 | -
G6PI: alpha-D-Glucose 6-phosphate ketol-isomerase | D-Glucose 6-phosphate ⇌ beta-D-glucose 6-phosphate | cytoplasm | 5.3.1.9 | 387344.13.peg.1240 | -
G6PI3: beta-D-Glucose 6-phosphate ketol-isomerase | beta-D-glucose 6-phosphate ⇌ D-Fructose 6-phosphate | cytoplasm | 5.3.1.9 | 387344.13.peg.1240 | -
PFK: Phosphofructokinase | ATP + D-Fructose 6-phosphate → ADP + D-Fructose 1,6-bisphosphate + proton | cytoplasm | 2.7.1.11 | - | -
FBA: Fructose-Bisphosphate Aldolase | D-Fructose 1,6-bisphosphate ⇌ Dihydroxyacetone phosphate + Glyceraldehyde 3-phosphate | cytoplasm | 4.1.2.13 | - | -
TPI: Triose-Phosphate Isomerase | Dihydroxyacetone phosphate ⇌ Glyceraldehyde 3-phosphate | cytoplasm | 5.3.1.1 | 387344.13.peg.641 | -
GAPD: Glyceraldehyde-3-Phosphate Dehydrogenase | Glyceraldehyde 3-phosphate + Nicotinamide adenine dinucleotide + hydrogenphosphate ⇌ 3-Phospho-D-glyceroyl phosphate + proton + Nicotinamide adenine dinucleotide - reduced | cytoplasm | 1.2.1.12, 1.2.1.59 | 387344.15.peg.639 | -
PGK: Phosphoglycerate Kinase | 3-Phospho-D-glycerate + ATP ⇌ 3-Phospho-D-glyceroyl phosphate + ADP | cytoplasm | 2.7.2.3 | 387344.13.peg.640 | -
PGI: Glucose-6-Phosphate Isomerase | D-Glucose 6-phosphate ⇌ D-Fructose 6-phosphate | cytoplasm | 5.3.1.9 | 387344.13.peg.1240 | -
PGMT2: phosphoglucomutase | beta D-Glucose 1-phosphate ⇌ beta-D-glucose 6-phosphate | cytoplasm | 5.4.2.2 | 387344.13.peg.1440 | -
PGMT: Phosphoglucomutase | D-Glucose 1-phosphate ⇌ D-Glucose 6-phosphate | cytoplasm | 5.4.2.2, 5.4.2.5, 5.4.2.8 | 387344.13.peg.1801 | -
6PHBG2: Salicin 6 phosphate glucohydrolase | Water + Salicin 6-phosphate → 2-(Hydroxymethyl)phenol + beta-D-glucose 6-phosphate | cytoplasm | 3.2.1.86 | 387344.13.peg.458 | -
AB6PGH: Arbutin 6-phosphate glucohydrolase | Arbutin 6-phosphate + Water → D-Glucose 6-phosphate + Hydroquinone | cytoplasm | 3.2.1.86 | 387344.13.peg.458 | -
AB6PGH2: Arbutin 6-phosphate glucohydrolase | Arbutin 6-phosphate + Water → beta-D-glucose 6-phosphate + Hydroquinone | cytoplasm | 3.2.1.86 | 387344.13.peg.458 | -
ALCD2x: alcohol dehydrogenase (ethanol) | Ethanol + Nicotinamide adenine dinucleotide ⇌ Acetaldehyde + proton + Nicotinamide adenine dinucleotide - reduced | cytoplasm | 1.1.1.1, 1.1.1.71 | 387344.13.peg.116 or 387344.13.peg.837 or 387344.13.peg.991 | -
BGLA1: 6-phospho-beta-glucosidase | 6-Phospho-beta-D-glucosyl-(1,4)-D-glucose + Water → D-Glucose 6-phosphate + D-glucose | cytoplasm | 3.2.1.86 | 387344.13.peg.458 | -
GALM1r: aldose 1-epimerase (glucose), reversible | beta D-glucose ⇌ D-glucose | cytoplasm | 5.1.3.3 | 387344.13.peg.1802 or 387344.13.peg.359 | -
HEX1: Hexokinase (D-Glucose:ATP) | ATP + D-glucose → ADP + D-Glucose 6-phosphate + proton | cytoplasm | 2.7.1.1, 2.7.1.2 | 387344.15.peg.973 | -
ENO: Enolase | D-Glycerate 2-phosphate ⇌ Water + Phosphoenolpyruvate | cytoplasm | 4.2.1.11 | 387344.13.peg.642 | -
PYK: Pyruvate Kinase | ADP + proton + Phosphoenolpyruvate → ATP + Pyruvate | cytoplasm | 2.7.1.40 | 387344.13.peg.737 | -
LDH_L: L-Lactate Dehydrogenase | L-lactate + Nicotinamide adenine dinucleotide ⇌ proton + Nicotinamide adenine dinucleotide - reduced + Pyruvate | cytoplasm | 1.1.1.27 | 387344.13.peg.1332 or 387344.13.peg.504 | -
HEXb: ATPD-glucose 6-phosphotransferase | ATP + beta D-glucose → ADP + beta-D-glucose 6-phosphate + proton | cytoplasm | 2.7.1.1 | 387344.13.peg.969 | -
PDHbr: pyruvate dehydrogenase (dihydrolipoamide) reversible | S-Acetyldihydrolipoamide + Coenzyme A ⇌ Acetyl-CoA + dihydrolipoamide | cytoplasm | 2.3.1.12 | 387344.13.peg.1334 | -
PDHc: pyruvate dehydrogenase (dihydrolipoamide dehydrogenase) | dihydrolipoamide + Nicotinamide adenine dinucleotide → proton + lipoamide + Nicotinamide adenine dinucleotide - reduced | cytoplasm | 1.8.1.4 | 387344.13.peg.1333 | -
PGM: Phosphoglycerate Mutase | D-Glycerate 2-phosphate ⇌ 3-Phospho-D-glycerate | cytoplasm | 5.4.2.1, 5.4.2.11, 5.4.2.12 | 387344.13.peg.1935 or 387344.13.peg.550 | -

Genes: 387344.13.peg.458, 387344.13.peg.116, 387344.13.peg.837, 387344.13.peg.991, 387344.13.peg.642, 387344.13.peg.1240, 387344.13.peg.1802, 387344.13.peg.359, 387344.15.peg.639, 387344.15.peg.973, 387344.13.peg.969, 387344.13.peg.1332, 387344.13.peg.504, 387344.13.peg.1334, 387344.13.peg.1333, 387344.13.peg.640, 387344.13.peg.1935, 387344.13.peg.550, 387344.13.peg.1801, 387344.13.peg.1440, 387344.13.peg.737, 387344.13.peg.641